Metabolic pathways - Pseudomonas alvandae SWRI17 (part 5 of 10)
KEGG pathway palv01100
Organism: Pseudomonas alvandae SWRI17 (Prokaryotes > Bacteria > other Gammaproteobacteria > Pseudomonas)
Projected from a reference pathway through KEGG orthologs, so not all of it need apply to this organism.

[UDP-Glc biosynthesis, Glc => UDP-Glc (module M00549, complete in this genome)]
2. alpha-D-Glucose 6-phosphate <=> D-Glucose 1-phosphate. D-Glucose 1-phosphate <=> alpha-D-Glucose 6-phosphate (R00959, EC 5.4.2.2). Catalysed by phosphoglucomutase: pgm (KSS97_13945); phosphomannomutase / phosphoglucomutase: KSS97_00135.
3. D-Glucose 1-phosphate <=> UDP-glucose. UTP + D-Glucose 1-phosphate <=> Diphosphate + UDP-glucose (R00289, EC 2.7.7.9). Catalysed by UTP--glucose-1-phosphate uridylyltransferase: galU (KSS97_11805).

[Betaine biosynthesis, choline => betaine (module M00555, complete in this genome)]
1. Choline <=> Betaine aldehyde. Choline + Acceptor <=> Betaine aldehyde + Reduced acceptor (R01025, EC 1.1.99.1). Catalysed by choline dehydrogenase: betA (KSS97_26960).
2. Betaine aldehyde <=> Betaine. Betaine aldehyde + NAD+ + H2O <=> Betaine + NADH + 2 H+ (R02565, EC 1.2.1.8). Catalysed by betaine-aldehyde dehydrogenase: KSS97_06750, betB (KSS97_26955). Alternatively: Betaine aldehyde + NADP+ + H2O <=> Betaine + NADPH + 2 H+ (R02566, EC 1.2.1.8). Catalysed by betaine-aldehyde dehydrogenase: KSS97_06750, betB.

[Assimilatory nitrate reduction, nitrate => ammonia (module M00531, complete in this genome)]
1. Nitrate <=> Nitrite. Reaction R00798 (KSS97_14555, narH, KSS97_20070, narI), as in step 1 of module M00529.
2. Nitrite <=> Ammonia. Ammonia + 3 NAD+ + 2 H2O <=> Nitrite + 3 NADH + 3 H+ (R00787, EC 1.7.1.15, 1.7.1.4). Catalysed by nitrite reductase (NADH) large subunit: nirB (KSS97_15740); nitrite reductase (NADH) small subunit: nirD (KSS97_15735); nitrite reductase [NAD(P)H] small subunit: nirD (KSS97_20065); nitrite reductase [NAD(P)H] large subunit: nirB (KSS97_20060). Alternatively: Ammonia + 3 NADP+ + 2 H2O <=> Nitrite + 3 NADPH + 3 H+ (R00789, EC 1.7.1.4). Catalysed by nitrite reductase [NAD(P)H] small subunit: nirD; nitrite reductase [NAD(P)H] large subunit: nirB.

[Phosphatidylethanolamine (PE) biosynthesis, PA => PS => PE (module M00093, complete in this genome)]
1. Phosphatidate <=> CDP-diacylglycerol. CTP + Phosphatidate <=> Diphosphate + CDP-diacylglycerol (R01799, EC 2.7.7.41). Catalysed by phosphatidate cytidylyltransferase: KSS97_23255, KSS97_25660.
2. CDP-diacylglycerol <=> Phosphatidylserine. CDP-diacylglycerol + L-Serine <=> CMP + Phosphatidylserine (R01800, EC 2.7.8.8). Catalysed by CDP-diacylglycerol---serine O-phosphatidyltransferase: pssA (KSS97_14785); CDP-diacylglycerol---serine O-phosphatidyltransferase: pssA (KSS97_24550).
3. Phosphatidylserine <=> Phosphatidylethanolamine. Phosphatidylserine <=> Phosphatidylethanolamine + CO2 (R02055, EC 4.1.1.65). Catalysed by phosphatidylserine decarboxylase: psd (KSS97_03750).

[Arginine biosynthesis, ornithine => arginine (module M00844, complete in this genome)]
1. Carbamoyl phosphate + L-Ornithine <=> L-Citrulline. Carbamoyl phosphate + L-Ornithine <=> Orthophosphate + L-Citrulline (R01398, EC 2.1.3.3). Catalysed by ornithine carbamoyltransferase: argF (KSS97_07265), KSS97_22535.
2. L-Citrulline + L-Aspartate <=> N-(L-Arginino)succinate. ATP + L-Citrulline + L-Aspartate <=> AMP + Diphosphate + N-(L-Arginino)succinate (R01954, EC 6.3.4.5). Catalysed by argininosuccinate synthase: KSS97_07315.
3. N-(L-Arginino)succinate <=> L-Arginine + Fumarate. N-(L-Arginino)succinate <=> Fumarate + L-Arginine (R01086, EC 4.3.2.1). Catalysed by argininosuccinate lyase: argH (KSS97_15025), argH (KSS97_28175).

[D-Arginine racemization, D-arginine => L-arginine (module M00947, complete in this genome)]
1. D-Arginine <=> 5-Guanidino-2-oxopentanoate. D-Arginine + Acceptor + H2O <=> 5-Guanidino-2-oxopentanoate + Ammonia + Reduced acceptor (R11018, EC 1.4.99.6). Catalysed by D-arginine dehydrogenase: KSS97_06340.
2. 5-Guanidino-2-oxopentanoate <=> L-Arginine. 5-Guanidino-2-oxopentanoate + NADH + H+ + Ammonia <=> L-Arginine + NAD+ + H2O (R11031, EC 1.4.1.25). Catalysed by L-arginine dehydrogenase: KSS97_06345. Alternatively: 5-Guanidino-2-oxopentanoate + NADPH + H+ + Ammonia <=> L-Arginine + NADP+ + H2O (R11032, EC 1.4.1.25). Catalysed by L-arginine dehydrogenase: KSS97_06345.

[UDP-QuiNAc biosynthesis, UDP-GlcNAc => UDP-QuiNAc (module M01009, complete in this genome)]
1. UDP-N-acetyl-alpha-D-glucosamine <=> UDP-2-acetamido-4-dehydro-2,6-dideoxyglucose. UDP-N-acetyl-alpha-D-glucosamine <=> UDP-2-acetamido-4-dehydro-2,6-dideoxyglucose + H2O (R10266, EC 4.2.1.135). Catalysed by UDP-N-acetylglucosamine 4,6-dehydratase: KSS97_20625.
2. UDP-2-acetamido-4-dehydro-2,6-dideoxyglucose <=> UDP-2-acetamido-2,6-dideoxy-alpha-D-glucose. UDP-2-acetamido-4-dehydro-2,6-dideoxyglucose + NADPH + H+ <=> UDP-2-acetamido-2,6-dideoxy-alpha-D-glucose + NADP+ (R12556, EC 1.1.1.426). Catalysed by UDP-N-acetyl-alpha-D-quinovosamine dehydrogenase: KSS97_20635. Alternatively: UDP-2-acetamido-4-dehydro-2,6-dideoxyglucose + NADH + H+ <=> UDP-2-acetamido-2,6-dideoxy-alpha-D-glucose + NAD+ (R12760, EC 1.1.1.426). Catalysed by UDP-N-acetyl-alpha-D-quinovosamine dehydrogenase: KSS97_20635.

[GDP-Man biosynthesis, Fru-6P => GDP-Man (module M01000, complete in this genome)]
1. D-Fructose 6-phosphate <=> D-Mannose 6-phosphate. D-Mannose 6-phosphate <=> D-Fructose 6-phosphate (R00772, EC 5.3.1.8). Catalysed by mannose-1-phosphate guanylyltransferase / mannose-6-phosphate isomerase: KSS97_06240.
2. D-Mannose 6-phosphate <=> D-Mannose 1-phosphate (R01818, EC 5.4.2.8). Catalysed by phosphomannomutase / phosphoglucomutase: KSS97_00135.
3. D-Mannose 1-phosphate <=> GDP-mannose. GTP + D-Mannose 1-phosphate <=> Diphosphate + GDP-mannose (R00885, EC 2.7.7.13). Catalysed by mannose-1-phosphate guanylyltransferase: KSS97_20645; mannose-1-phosphate guanylyltransferase / mannose-6-phosphate isomerase: KSS97_06240.

[Cysteine biosynthesis, serine => cysteine (module M00021, complete in this genome)]
1. L-Serine <=> O-Acetyl-L-serine. L-Serine + Acetyl-CoA <=> O-Acetyl-L-serine + CoA (R00586, EC 2.3.1.30). Catalysed by serine O-acetyltransferase: cysE (KSS97_23870).
2. O-Acetyl-L-serine + Hydrogen sulfide <=> L-Cysteine. O-Acetyl-L-serine + Hydrogen sulfide <=> L-Cysteine + Acetate (R00897, EC 2.5.1.47). Catalysed by cysteine synthase: cysK (KSS97_21570), KSS97_22635.

[Glutathione biosynthesis, glutamate => glutathione (module M00118, complete in this genome)]
1. L-Glutamate <=> gamma-L-Glutamyl-L-cysteine. ATP + L-Glutamate + L-Cysteine <=> ADP + Orthophosphate + gamma-L-Glutamyl-L-cysteine (R00894, EC 6.3.2.2). Catalysed by glutamate---cysteine ligase: gshA (KSS97_02345); glutamate---cysteine ligase / carboxylate-amine ligase: KSS97_16015.
2. gamma-L-Glutamyl-L-cysteine <=> Glutathione. ATP + gamma-L-Glutamyl-L-cysteine + Glycine <=> ADP + Orthophosphate + Glutathione (R00497, EC 6.3.2.3). Catalysed by glutathione synthase: gshB (KSS97_27275).

[Proline degradation, proline => glutamate (module M00970, complete in this genome)]
1. L-Proline <=> (S)-1-Pyrroline-5-carboxylate. L-Proline + Quinone <=> (S)-1-Pyrroline-5-carboxylate + Hydroquinone (R01253, EC 1.5.5.2). Catalysed by RHH-type transcriptional regulator, proline utilization regulon repressor / proline dehydrogenase / delta 1-pyrroline-5-carboxylate dehydrogenase: putA (KSS97_03445).
2. (S)-1-Pyrroline-5-carboxylate <=> L-Glutamate 5-semialdehyde. L-Glutamate 5-semialdehyde <=> (S)-1-Pyrroline-5-carboxylate + H2O (R03314). Non-enzymatic.
3. L-Glutamate 5-semialdehyde <=> L-Glutamate. L-Glutamate 5-semialdehyde + NADP+ + H2O <=> L-Glutamate + NADPH + H+ (R13148, EC 1.2.1.88). Catalysed by 1-pyrroline-5-carboxylate dehydrogenase: KSS97_18020; RHH-type transcriptional regulator, proline utilization regulon repressor / proline dehydrogenase / delta 1-pyrroline-5-carboxylate dehydrogenase: putA.

[GDP-L-Fuc biosynthesis, GDP-Man => GDP-L-Fuc (module M01016, complete in this genome)]
1. GDP-mannose <=> GDP-4-dehydro-6-deoxy-D-mannose. GDP-mannose <=> GDP-4-dehydro-6-deoxy-D-mannose + H2O (R00888, EC 4.2.1.47). Catalysed by GDPmannose 4,6-dehydratase: gmd (KSS97_20655).
2. GDP-4-dehydro-6-deoxy-D-mannose <=> GDP-L-fucose. GDP-L-fucose + NADP+ <=> GDP-4-dehydro-6-deoxy-D-mannose + NADPH + H+ (R05692, EC 1.1.1.271). Catalysed by GDP-L-fucose synthase: KSS97_20650.

[UDP-GlcA/GalA biosynthesis, UDP-Glc => UDP-GlcA => UDP-GalA (module M00999, complete in this genome)]
1. UDP-glucose <=> UDP-glucuronate. UDP-glucose + H2O + 2 NAD+ <=> UDP-glucuronate + 2 NADH + 2 H+ (R00286, EC 1.1.1.22). Catalysed by UDPglucose 6-dehydrogenase: KSS97_14855, KSS97_19510.
2. UDP-glucuronate <=> UDP-D-galacturonate (R01385, EC 5.1.3.6). Catalysed by UDP-glucuronate 4-epimerase: KSS97_14795, KSS97_19515.

[Cobalamin biosynthesis, anaerobic, uroporphyrinogen III => sirohydrochlorin => cobyrinate a,c-diamide (module M00924, partly present)]
1. Uroporphyrinogen III <=> Precorrin 2. 2 S-Adenosyl-L-methionine + Uroporphyrinogen III <=> 2 S-Adenosyl-L-homocysteine + Precorrin 2 (R03194, EC 2.1.1.107). Catalysed by uroporphyrin-III C-methyltransferase / precorrin-2 dehydrogenase / sirohydrochlorin ferrochelatase: cysG (KSS97_18805); uroporphyrin-III C-methyltransferase: cobA (KSS97_14370), cobA (KSS97_20075); uroporphyrin-III C-methyltransferase: KSS97_28160.
2. Precorrin 2 <=> Sirohydrochlorin. Precorrin 2 + NAD+ <=> Sirohydrochlorin + NADH + H+ (R03947, EC 1.3.1.76). Catalysed by uroporphyrin-III C-methyltransferase / precorrin-2 dehydrogenase / sirohydrochlorin ferrochelatase: cysG.
3. Sirohydrochlorin <=> Cobalt-sirohydrochlorin. Reaction R05807. No gene is listed for this step.
4. Cobalt-sirohydrochlorin <=> Cobalt-factor III. Cobalt-sirohydrochlorin + S-Adenosyl-L-methionine <=> Cobalt-factor III + S-Adenosyl-L-homocysteine (R05808, EC 2.1.1.151). Catalysed by precorrin-2/cobalt-factor-2 C20-methyltransferase: KSS97_04240.
5. Cobalt-factor III <=> Cobalt-precorrin 4. S-Adenosyl-L-methionine + Cobalt-factor III + Reduced acceptor <=> S-Adenosyl-L-homocysteine + Cobalt-precorrin 4 + Acceptor (R11580, EC 2.1.1.272). Catalysed by cobalt-precorrin 5A hydrolase / cobalt-factor III methyltransferase / precorrin-3B C17-methyltransferase: cobJ (KSS97_04245).
6. Cobalt-precorrin 4 <=> Cobalt-precorrin 5A. Cobalt-precorrin 4 + S-Adenosyl-L-methionine <=> Cobalt-precorrin 5A + S-Adenosyl-L-homocysteine (R05810, EC 2.1.1.271). Catalysed by precorrin-4/cobalt-precorrin-4 C11-methyltransferase: cobM (KSS97_11270).
7. Cobalt-precorrin 5A <=> Cobalt-precorrin 5B. Cobalt-precorrin 5A + H2O <=> Cobalt-precorrin 5B + Acetaldehyde (R07772, EC 3.7.1.12). Catalysed by cobalt-precorrin 5A hydrolase: KSS97_11275; cobalt-precorrin 5A hydrolase / cobalt-factor III methyltransferase / precorrin-3B C17-methyltransferase: cobJ.
8. Cobalt-precorrin 5B <=> Cobalt-precorrin 6. Cobalt-precorrin 5B + S-Adenosyl-L-methionine <=> Cobalt-precorrin 6 + S-Adenosyl-L-homocysteine (R07773, EC 2.1.1.195). Catalysed by cobalt-precorrin-5B (C1)-methyltransferase: KSS97_04220.
9. Cobalt-precorrin 6 <=> Cobalt-dihydro-precorrin 6. Cobalt-precorrin 6 + NADH + H+ <=> Cobalt-dihydro-precorrin 6 + NAD+ (R05812, EC 1.3.1.106). Catalysed by precorrin-6A/cobalt-precorrin-6A reductase: KSS97_04215.
10. Cobalt-dihydro-precorrin 6 <=> Cobalt-precorrin 7. Cobalt-dihydro-precorrin 6 + S-Adenosyl-L-methionine <=> Cobalt-precorrin 7 + S-Adenosyl-L-homocysteine + CO2 (R07774, EC 2.1.1.196). Catalysed by precorrin-6B C5,15-methyltransferase / cobalt-precorrin-6B C5,C15-methyltransferase: cbiE (KSS97_04225).
11. Cobalt-precorrin 7 <=> Cobalt-precorrin 8. Cobalt-precorrin 7 + S-Adenosyl-L-methionine <=> Cobalt-precorrin 8 + S-Adenosyl-L-homocysteine (R07775, EC 2.1.1.289). Catalysed by precorrin-6B C5,15-methyltransferase / cobalt-precorrin-6B C5,C15-methyltransferase: cbiE.
12. Cobalt-precorrin 8 <=> Cobyrinate (R05814, EC 5.4.99.60). Catalysed by precorrin-8X/cobalt-precorrin-8 methylmutase: KSS97_04235.
13. Cobyrinate <=> Cob(II)yrinate a,c diamide. Cobyrinate + 2 L-Glutamine + 2 ATP + 2 H2O <=> Cob(II)yrinate a,c diamide + 2 L-Glutamate + 2 ADP + 2 Orthophosphate (R05815, EC 6.3.5.11). Catalysed by cobyrinic acid a,c-diamide synthase: KSS97_08060.

[Cobalamin biosynthesis, aerobic, uroporphyrinogen III => precorrin 2 => cobyrinate a,c-diamide (module M00925, partly present)]
1. Uroporphyrinogen III <=> Precorrin 2. Reaction R03194 (cysG, cobA, KSS97_28160), as in step 1 of module M00924.
2. Precorrin 2 <=> Precorrin 3A. S-Adenosyl-L-methionine + Precorrin 2 <=> S-Adenosyl-L-homocysteine + Precorrin 3A + H+ (R03948, EC 2.1.1.130). Catalysed by precorrin-2/cobalt-factor-2 C20-methyltransferase: KSS97_04240.
3. Precorrin 3A <=> Precorrin 3B. Precorrin 3A + Oxygen + NADH + H+ <=> Precorrin 3B + NAD+ + H2O (R05217, EC 1.14.13.83). Catalysed by precorrin-3B synthase: cobG (KSS97_04230).
4. Precorrin 3B <=> Precorrin 4. S-Adenosyl-L-methionine + Precorrin 3B <=> S-Adenosyl-L-homocysteine + Precorrin 4 (R05180, EC 2.1.1.131). Catalysed by cobalt-precorrin 5A hydrolase / cobalt-factor III methyltransferase / precorrin-3B C17-methyltransferase: cobJ.
5. Precorrin 4 <=> Precorrin 5. S-Adenosyl-L-methionine + Precorrin 4 <=> S-Adenosyl-L-homocysteine + Precorrin 5 (R05181, EC 2.1.1.133). Catalysed by precorrin-4/cobalt-precorrin-4 C11-methyltransferase: cobM.
6. Precorrin 5 <=> Precorrin 6X. Precorrin 6X + Acetate + S-Adenosyl-L-homocysteine <=> Precorrin 5 + S-Adenosyl-L-methionine + H2O (R05219, EC 2.1.1.152). Catalysed by precorrin-6A synthase: cobF (KSS97_10760).
7. Precorrin 6X <=> Precorrin 6Y. Precorrin 6Y + NADP+ <=> Precorrin 6X + NADPH + H+ (R05150, EC 1.3.1.54). Catalysed by precorrin-6A/cobalt-precorrin-6A reductase: KSS97_04215.
8. Precorrin 6Y <=> Precorrin 8X. 2 S-Adenosyl-L-methionine + Precorrin 6Y <=> 2 S-Adenosyl-L-homocysteine + Precorrin 8X + CO2 (R05149, EC 2.1.1.132). Catalysed by precorrin-6B C5,15-methyltransferase / cobalt-precorrin-6B C5,C15-methyltransferase: cbiE.
9. Precorrin 8X <=> Hydrogenobyrinate (R05177, EC 5.4.99.61). Catalysed by precorrin-8X/cobalt-precorrin-8 methylmutase: KSS97_04235.
10. Hydrogenobyrinate <=> Hydrogenobyrinate a,c diamide. Hydrogenobyrinate + 2 L-Glutamine + 2 ATP + 2 H2O <=> Hydrogenobyrinate a,c diamide + 2 Orthophosphate + 2 L-Glutamate + 2 ADP (R05224, EC 6.3.5.9). Catalysed by cobyrinic acid a,c-diamide synthase: KSS97_08060.
11. Hydrogenobyrinate a,c diamide <=> Cob(II)yrinate a,c diamide. Hydrogenobyrinate a,c diamide + Cobalt ion + ATP + H2O <=> Cob(II)yrinate a,c diamide + Orthophosphate + ADP + H+ (R05227, EC 6.6.1.2). Catalysed by cobaltochelatase CobN: cobN (KSS97_11885).

[Heme biosynthesis, plants and bacteria, glutamate => heme (module M00121, partly present)]
1. L-Glutamate <=> L-Glutamyl-tRNA(Glu). tRNA(Glu) + L-Glutamate + ATP <=> L-Glutamyl-tRNA(Glu) + Diphosphate + AMP (R05578, EC 6.1.1.17). Catalysed by glutamyl-tRNA synthetase: gltX (KSS97_19905).
2. L-Glutamyl-tRNA(Glu) <=> (S)-4-Amino-5-oxopentanoate. L-Glutamyl-tRNA(Glu) + NADPH + H+ <=> (S)-4-Amino-5-oxopentanoate + tRNA(Glu) + NADP+ (R04109, EC 1.2.1.70). Catalysed by glutamyl-tRNA reductase: hemA (KSS97_24305).
3. (S)-4-Amino-5-oxopentanoate <=> 5-Aminolevulinate. 5-Aminolevulinate <=> (S)-4-Amino-5-oxopentanoate (R02272, EC 5.4.3.8). Catalysed by glutamate-1-semialdehyde 2,1-aminomutase: KSS97_18025, hemL (KSS97_25305).
4. 5-Aminolevulinate <=> Porphobilinogen. 2 5-Aminolevulinate <=> Porphobilinogen + 2 H2O (R00036, EC 4.2.1.24). Catalysed by porphobilinogen synthase: hemB (KSS97_10825), hemB (KSS97_28065).
5. Porphobilinogen <=> Hydroxymethylbilane. 4 Porphobilinogen + H2O <=> Hydroxymethylbilane + 4 Ammonia (R00084, EC 2.5.1.61). Catalysed by hydroxymethylbilane synthase: hemC (KSS97_28165).
6. Hydroxymethylbilane <=> Uroporphyrinogen III. Reaction R03165. No gene is listed for this step.
7. Uroporphyrinogen III <=> Coproporphyrinogen III. Uroporphyrinogen III <=> Coproporphyrinogen III + 4 CO2 (R03197, EC 4.1.1.37). Catalysed by uroporphyrinogen decarboxylase: hemE (KSS97_03200).
8. Coproporphyrinogen III <=> Protoporphyrinogen IX. Coproporphyrinogen III + Oxygen <=> Protoporphyrinogen IX + 2 CO2 + 2 H2O (R03220, EC 1.3.3.3). Catalysed by coproporphyrinogen III oxidase: hemF (KSS97_01285). Alternatively: Coproporphyrinogen III + 2 S-Adenosyl-L-methionine <=> Protoporphyrinogen IX + 2 CO2 + 2 L-Methionine + 2 5'-Deoxyadenosine (R06895, EC 1.3.98.3). Catalysed by oxygen-independent coproporphyrinogen III oxidase: hemN (KSS97_09870), KSS97_14320, hemN (KSS97_14325).
9. Protoporphyrinogen IX <=> Protoporphyrin. Protoporphyrinogen IX + 3 Acceptor <=> Protoporphyrin + 3 Reduced acceptor (R12605, EC 1.3.99.-). Catalysed by protoporphyrinogen IX oxidase: hemJ (KSS97_26275).
10. Protoporphyrin <=> Heme. Protoporphyrin + Fe2+ <=> Heme + 2 H+ (R00310, EC 4.98.1.1). Catalysed by protoporphyrin/coproporphyrin ferrochelatase: hemH (KSS97_24240).

[KDO2-lipid A biosynthesis, Raetz pathway, LpxL-LpxM type (module M00060, partly present)]
1. UDP-N-acetyl-alpha-D-glucosamine <=> UDP-3-O-(3-hydroxytetradecanoyl)-N-acetylglucosamine. (3R)-3-Hydroxytetradecanoyl-[acyl-carrier protein] + UDP-N-acetyl-alpha-D-glucosamine <=> Acyl-carrier protein + UDP-3-O-(3-hydroxytetradecanoyl)-N-acetylglucosamine (R04567, EC 2.3.1.129). Catalysed by UDP-N-acetylglucosamine acyltransferase: lpxA (KSS97_23220).
2. UDP-3-O-(3-hydroxytetradecanoyl)-N-acetylglucosamine <=> UDP-3-O-(3-hydroxytetradecanoyl)-D-glucosamine. UDP-3-O-(3-hydroxytetradecanoyl)-N-acetylglucosamine + H2O <=> UDP-3-O-(3-hydroxytetradecanoyl)-D-glucosamine + Acetate (R04587, EC 3.5.1.108). Catalysed by UDP-3-O-[3-hydroxymyristoyl] N-acetylglucosamine deacetylase: lpxC (KSS97_06160).
3. UDP-3-O-(3-hydroxytetradecanoyl)-D-glucosamine <=> UDP-2,3-bis(3-hydroxytetradecanoyl)glucosamine. UDP-3-O-(3-hydroxytetradecanoyl)-D-glucosamine + (3R)-3-Hydroxytetradecanoyl-[acyl-carrier protein] <=> UDP-2,3-bis(3-hydroxytetradecanoyl)glucosamine + Acyl-carrier protein (R04550, EC 2.3.1.191). Catalysed by UDP-3-O-[3-hydroxymyristoyl] glucosamine N-acyltransferase: lpxD (KSS97_23230).
4. UDP-2,3-bis(3-hydroxytetradecanoyl)glucosamine <=> Lipid X. UDP-2,3-bis(3-hydroxytetradecanoyl)glucosamine + H2O <=> UMP + Lipid X (R04549, EC 3.6.1.54). Catalysed by UDP-2,3-diacylglucosamine hydrolase: KSS97_19400.
5. UDP-2,3-bis(3-hydroxytetradecanoyl)glucosamine + Lipid X <=> Lipid A disaccharide. UDP-2,3-bis(3-hydroxytetradecanoyl)glucosamine + Lipid X <=> UDP + Lipid A disaccharide (R04606, EC 2.4.1.182). Catalysed by lipid-A-disaccharide synthase: lpxB (KSS97_23215).
6. Lipid A disaccharide <=> 2,3,2'3'-Tetrakis(3-hydroxytetradecanoyl)-D-glucosaminyl-1,6-beta-D-glucosamine 1,4'-bisphosphate. ATP + Lipid A disaccharide <=> ADP + 2,3,2'3'-Tetrakis(3-hydroxytetradecanoyl)-D-glucosaminyl-1,6-beta-D-glucosamine 1,4'-bisphosphate (R04657, EC 2.7.1.130). Catalysed by tetraacyldisaccharide 4'-kinase: lpxK (KSS97_08945).
7. 2,3,2'3'-Tetrakis(3-hydroxytetradecanoyl)-D-glucosaminyl-1,6-beta-D-glucosamine 1,4'-bisphosphate <=> 3-Deoxy-D-manno-octulosonyl-lipid IV(A). 2,3,2'3'-Tetrakis(3-hydroxytetradecanoyl)-D-glucosaminyl-1,6-beta-D-glucosamine 1,4'-bisphosphate + CMP-3-deoxy-D-manno-octulosonate <=> 3-Deoxy-D-manno-octulosonyl-lipid IV(A) + CMP (R04658, EC 2.4.99.12). Catalysed by 3-deoxy-D-manno-octulosonic-acid transferase: waaA (KSS97_03660).
8. 3-Deoxy-D-manno-octulosonyl-lipid IV(A) <=> KDO2-lipid IVA. 3-Deoxy-D-manno-octulosonyl-lipid IV(A) + CMP-3-deoxy-D-manno-octulosonate <=> KDO2-lipid IVA + CMP (R05074, EC 2.4.99.13). Catalysed by 3-deoxy-D-manno-octulosonic-acid transferase: waaA.
9. KDO2-lipid IVA <=> Lauroyl-KDO2-lipid IV(A). Dodecanoyl-[acyl-carrier protein] + KDO2-lipid IVA <=> Lauroyl-KDO2-lipid IV(A) + Acyl-carrier protein (R05146, EC 2.3.1.241). Catalysed by Kdo2-lipid IVA lauroyltransferase/acyltransferase: KSS97_01035, KSS97_08340.
10. Lauroyl-KDO2-lipid IV(A) <=> KDO2-lipid A. Reaction R05075. No gene is listed for this step.

[Reductive citrate cycle (Arnon-Buchanan cycle) (module M00173, partly present)]
1. Acetyl-CoA <=> Pyruvate. Reaction R01196 or R10866. No gene is listed for this step.
2. Pyruvate <=> Phosphoenolpyruvate. ATP + Pyruvate + H2O <=> AMP + Phosphoenolpyruvate + Orthophosphate (R00199, EC 2.7.9.2). Catalysed by pyruvate, water dikinase: ppsA (KSS97_20115).
3. Phosphoenolpyruvate <=> Oxaloacetate. Orthophosphate + Oxaloacetate <=> H2O + Phosphoenolpyruvate + CO2 (R00345, EC 4.1.1.31). Catalysed by phosphoenolpyruvate carboxylase: ppc (KSS97_23455).
Alternative to steps 2-3: Pyruvate <=> Oxaloacetate. ATP + Pyruvate + HCO3- <=> ADP + Orthophosphate + Oxaloacetate (R00344, EC 6.4.1.1). Catalysed by pyruvate carboxylase subunit A: KSS97_00615; pyruvate carboxylase subunit B: oadA (KSS97_00610).
4. Oxaloacetate <=> (S)-Malate. Reaction R00342. No gene is listed for this step.
5. (S)-Malate <=> Fumarate. Reaction R01082 (KSS97_06825, KSS97_20840), as in step 9 of module M00009.
6. Fumarate <=> Succinate. Reaction R02164 (sdhA, KSS97_08610, sdhC, sdhD), as in step 8 of module M00009.
7. Succinate <=> Succinyl-CoA. Reaction R00405 (sucD, sucC), as in step 7 of module M00009.
8. Succinyl-CoA <=> 2-Oxoglutarate. Reaction R01197. No gene is listed for this step.
9. 2-Oxoglutarate <=> Isocitrate. Reaction R00267 (icd, KSS97_18875), as in step 3 of module M00009.
10. Isocitrate <=> cis-Aconitate. Reaction R01900 (acnA, acnB), as in step 2 of module M00009.
11. cis-Aconitate <=> Citrate. Reaction R01325 (acnA, acnB), as in step 2 of module M00009.
12. Citrate <=> (3S)-Citryl-CoA. Reaction R01322. No gene is listed for this step.
13. (3S)-Citryl-CoA <=> Oxaloacetate + Acetyl-CoA. Reaction R00354. No gene is listed for this step.

[C5 isoprenoid biosynthesis, non-mevalonate pathway (module M00096, partly present)]
1. D-Glyceraldehyde 3-phosphate + Pyruvate <=> 1-Deoxy-D-xylulose 5-phosphate. Pyruvate + D-Glyceraldehyde 3-phosphate <=> 1-Deoxy-D-xylulose 5-phosphate + CO2 (R05636, EC 2.2.1.7). Catalysed by 1-deoxy-D-xylulose-5-phosphate synthase: dxs (KSS97_25770).
2. 1-Deoxy-D-xylulose 5-phosphate <=> 2-C-Methyl-D-erythritol 4-phosphate. 2-C-Methyl-D-erythritol 4-phosphate + NADP+ <=> 1-Deoxy-D-xylulose 5-phosphate + NADPH + H+ (R05688, EC 1.1.1.267). Catalysed by 1-deoxy-D-xylulose-5-phosphate reductoisomerase: ispC (KSS97_23250).
3. 2-C-Methyl-D-erythritol 4-phosphate <=> 4-(Cytidine 5'-diphospho)-2-C-methyl-D-erythritol. 2-C-Methyl-D-erythritol 4-phosphate + CTP <=> 4-(Cytidine 5'-diphospho)-2-C-methyl-D-erythritol + Diphosphate (R05633, EC 2.7.7.60). Catalysed by 2-C-methyl-D-erythritol 4-phosphate cytidylyltransferase: ispD (KSS97_23170).
4. 4-(Cytidine 5'-diphospho)-2-C-methyl-D-erythritol <=> 2-Phospho-4-(cytidine 5'-diphospho)-2-C-methyl-D-erythritol. 4-(Cytidine 5'-diphospho)-2-C-methyl-D-erythritol + ATP <=> 2-Phospho-4-(cytidine 5'-diphospho)-2-C-methyl-D-erythritol + ADP (R05634, EC 2.7.1.148). Catalysed by 4-diphosphocytidyl-2-C-methyl-D-erythritol kinase: ispE (KSS97_24320).
5. 2-Phospho-4-(cytidine 5'-diphospho)-2-C-methyl-D-erythritol <=> 2-C-Methyl-D-erythritol 2,4-cyclodiphosphate. 2-Phospho-4-(cytidine 5'-diphospho)-2-C-methyl-D-erythritol <=> 2-C-Methyl-D-erythritol 2,4-cyclodiphosphate + CMP (R05637, EC 4.6.1.12). Catalysed by 2-C-methyl-D-erythritol 2,4-cyclodiphosphate synthase: ispF (KSS97_23150).
6. 2-C-Methyl-D-erythritol 2,4-cyclodiphosphate <=> 1-Hydroxy-2-methyl-2-butenyl 4-diphosphate. 2-C-Methyl-D-erythritol 2,4-cyclodiphosphate + 2 Reduced ferredoxin <=> 1-Hydroxy-2-methyl-2-butenyl 4-diphosphate + H2O + 2 Oxidized ferredoxin (R08689, EC 1.17.7.1). Catalysed by (E)-4-hydroxy-3-methylbut-2-enyl-diphosphate synthase: ispG (KSS97_23805). Alternatively: 1-Hydroxy-2-methyl-2-butenyl 4-diphosphate + H2O + Oxidized flavodoxin <=> 2-C-Methyl-D-erythritol 2,4-cyclodiphosphate + Reduced flavodoxin (R10859, EC 1.17.7.3). Catalysed by (E)-4-hydroxy-3-methylbut-2-enyl-diphosphate synthase: ispG.
7. 1-Hydroxy-2-methyl-2-butenyl 4-diphosphate <=> Isopentenyl diphosphate. 1-Hydroxy-2-methyl-2-butenyl 4-diphosphate + 2 Reduced ferredoxin + 2 H+ <=> Isopentenyl diphosphate + 2 Oxidized ferredoxin + H2O (R05884, EC 1.17.7.4). Catalysed by 4-hydroxy-3-methylbut-2-en-1-yl diphosphate reductase: ispH (KSS97_24890).
8. Isopentenyl diphosphate <=> Dimethylallyl diphosphate. Reaction R01123. No gene is listed for this step.

[Thiamine biosynthesis, prokaryotes, AIR (+ DXP/glycine) => TMP/TPP (module M00895, partly present)]
1. Sulfur-carrier protein <=> Adenylyl-[sulfur-carrier protein]. Reaction R07459. No gene is listed for this step.
2. Adenylyl-[sulfur-carrier protein] <=> Thiocarboxy-[sulfur-carrier protein]. [Enzyme]-S-sulfanylcysteine + Adenylyl-[sulfur-carrier protein] + Reduced acceptor <=> AMP + Thiocarboxy-[sulfur-carrier protein] + [Enzyme]-cysteine + Acceptor (R07461, EC 2.8.1.4). Catalysed by tRNA uracil 4-sulfurtransferase: thiI (KSS97_02850).
3. New starting compound: Glycine <=> Iminoglycine. Glycine + Oxygen <=> Iminoglycine + Hydrogen peroxide (R07463, EC 1.4.3.19). Catalysed by glycine oxidase: thiO (KSS97_24850).
4. 1-Deoxy-D-xylulose 5-phosphate + Iminoglycine + Thiocarboxy-[sulfur-carrier protein] <=> 2-[(2R,5Z)-2-Carboxy-4-methylthiazol-5(2H)-ylidene]ethyl phosphate. 1-Deoxy-D-xylulose 5-phosphate + Iminoglycine + Thiocarboxy-[sulfur-carrier protein] <=> 2-[(2R,5Z)-2-Carboxy-4-methylthiazol-5(2H)-ylidene]ethyl phosphate + Sulfur-carrier protein + 2 H2O (R10247, EC 2.8.1.10). Catalysed by thiazole synthase: KSS97_27375.
5. 2-[(2R,5Z)-2-Carboxy-4-methylthiazol-5(2H)-ylidene]ethyl phosphate <=> 2-(2-Carboxy-4-methylthiazol-5-yl)ethyl phosphate. Reaction R09977. No gene is listed for this step.
6. New starting compound: Aminoimidazole ribotide <=> 4-Amino-2-methyl-5-(phosphooxymethyl)pyrimidine. Aminoimidazole ribotide + S-Adenosyl-L-methionine <=> 4-Amino-2-methyl-5-(phosphooxymethyl)pyrimidine + 5'-Deoxyadenosine + L-Methionine + Formate + CO (R03472, EC 4.1.99.17). Catalysed by phosphomethylpyrimidine synthase: thiC (KSS97_03670).
7. 4-Amino-2-methyl-5-(phosphooxymethyl)pyrimidine <=> 4-Amino-5-hydroxymethyl-2-methylpyrimidine diphosphate. ATP + 4-Amino-2-methyl-5-(phosphooxymethyl)pyrimidine <=> ADP + 4-Amino-5-hydroxymethyl-2-methylpyrimidine diphosphate (R04509, EC 2.7.4.7). Catalysed by hydroxymethylpyrimidine/phosphomethylpyrimidine kinase: KSS97_25295.
8. 4-Amino-5-hydroxymethyl-2-methylpyrimidine diphosphate + 2-(2-Carboxy-4-methylthiazol-5-yl)ethyl phosphate <=> Thiamin monophosphate. 4-Amino-5-hydroxymethyl-2-methylpyrimidine diphosphate + 2-(2-Carboxy-4-methylthiazol-5-yl)ethyl phosphate <=> Thiamin monophosphate + Diphosphate + CO2 (R10712, EC 2.5.1.3). Catalysed by thiamine-phosphate pyrophosphorylase: thiE (KSS97_25300).
9. Thiamin monophosphate <=> Thiamin diphosphate. ATP + Thiamin monophosphate <=> ADP + Thiamin diphosphate (R00617, EC 2.7.4.16). Catalysed by thiamine-monophosphate kinase: thiL (KSS97_25805).

[De novo pyrimidine biosynthesis, glutamine (+ PRPP) => UMP (module M00051, partly present)]
1. L-Glutamine <=> Carbamoyl phosphate. 2 ATP + L-Glutamine + HCO3- + H2O <=> 2 ADP + Orthophosphate + L-Glutamate + Carbamoyl phosphate (R00575, EC 6.3.5.5). Catalysed by carbamoyl-phosphate synthase large subunit: carB (KSS97_05040); carbamoyl-phosphate synthase small subunit: carA (KSS97_05035).
2. Carbamoyl phosphate <=> N-Carbamoyl-L-aspartate. Carbamoyl phosphate + L-Aspartate <=> Orthophosphate + N-Carbamoyl-L-aspartate (R01397, EC 2.1.3.2). Catalysed by aspartate carbamoyltransferase catalytic subunit: KSS97_27300.
3. N-Carbamoyl-L-aspartate <=> (S)-Dihydroorotate. (S)-Dihydroorotate + H2O <=> N-Carbamoyl-L-aspartate (R01993, EC 3.5.2.3). Catalysed by dihydroorotase: pyrC (KSS97_07305), KSS97_27305.
4. (S)-Dihydroorotate <=> Orotate. (S)-Dihydroorotate + Quinone <=> Orotate + Hydroquinone (R01868, EC 1.3.5.2). Catalysed by dihydroorotate dehydrogenase: KSS97_09735.
5. Orotate + 5-Phospho-alpha-D-ribose 1-diphosphate <=> Orotidine 5'-phosphate. Orotidine 5'-phosphate + Diphosphate <=> Orotate + 5-Phospho-alpha-D-ribose 1-diphosphate (R01870, EC 2.4.2.10). Catalysed by orotate phosphoribosyltransferase: pyrE (KSS97_00145).
6. Orotidine 5'-phosphate <=> UMP. Orotidine 5'-phosphate <=> UMP + CO2 (R00965, EC 4.1.1.23). Catalysed by orotidine-5'-phosphate decarboxylase: pyrF (KSS97_08765).

[Formaldehyde assimilation, serine pathway (module M00346, partly present)]
1. Glycine <=> L-Serine. Reaction R00945 (KSS97_25015, KSS97_26795), as in step 4 of module M00975.
2. L-Serine <=> Hydroxypyruvate. Reaction R00588. No gene is listed for this step.
3. Hydroxypyruvate <=> D-Glycerate. D-Glycerate + NAD+ <=> Hydroxypyruvate + NADH + H+ (R01388, EC 1.1.1.29, 1.1.1.81). Catalysed by glycerate dehydrogenase: KSS97_24135; glyoxylate/hydroxypyruvate/2-ketogluconate reductase: KSS97_05795; glyoxylate/hydroxypyruvate reductase: KSS97_15170.
4. D-Glycerate <=> 2-Phospho-D-glycerate. D-Glycerate + ATP <=> 2-Phospho-D-glycerate + ADP (R08572, EC 2.7.1.165). Catalysed by glycerate 2-kinase: KSS97_11875; glycerate 2-kinase: KSS97_08520, KSS97_18250.
5. 2-Phospho-D-glycerate <=> Phosphoenolpyruvate. Reaction R00658 (eno), as in step 2 of module M00003.
6. Phosphoenolpyruvate <=> Oxaloacetate. Reaction R00345 (ppc), as in step 3 of module M00173.
7. Oxaloacetate <=> (S)-Malate. Reaction R00342. No gene is listed for this step.
8. (S)-Malate <=> L-Malyl-CoA. Reaction R01256. No gene is listed for this step.
9. L-Malyl-CoA <=> Glyoxylate. Reaction R00473. No gene is listed for this step.
10. Glyoxylate <=> Glycine. Reaction R00588. No gene is listed for this step.

[Glyoxylate cycle (module M00012, partly present)]
1. Acetyl-CoA + Oxaloacetate <=> Citrate. Reaction R00351 (gltA, KSS97_16965, prpC), as in step 1 of module M00009.
2. Citrate <=> cis-Aconitate. Reaction R01325 (acnA, acnB), as in step 2 of module M00009.
3. cis-Aconitate <=> Isocitrate. Reaction R01900 (acnA, acnB), as in step 2 of module M00009.
4. Isocitrate <=> Glyoxylate. Isocitrate <=> Succinate + Glyoxylate (R00479, EC 4.1.3.1). Catalysed by isocitrate/methylisocitrate lyase: aceA.
